One subsystem of 1685.0 (lanl/friendlyNets), a genome-scale metabolic model of Bifidobacterium breve: 24 reactions and 6 genes.
The model file names no subsystems; reactions are grouped by the subsystem or pathway that their identifiers have in BiGG, VMH, KEGG or MetaCyc, so a group may be only a fragment of its pathway.

- NADPH + But-2-enoyl-[acyl-carrier protein] + 2 H+ => NADP + Butyryl-ACP in the cytosol. Butyryl-[acyl-carrier protein]:malonyl-CoA C-acyltransferase(decarboxylating, oxoacyl- and enoyl-reducing and thioester-hydrolysing) (EC 1.3.1.10), encoded by WP_042994331.1.
- Malonyl-acyl-carrierprotein- + Butyryl-ACP => 3-Oxohexanoyl-[acp] + CO2 + ACP in the cytosol. butyryl-[acyl-carrier protein]:malonyl-[acyl-carrier-protein] C-acyltransferase (decarboxylating) (EC 2.3.1.179, 2.3.1.180, 2.3.1.41), encoded by WP_042994331.1.
- D-3-Hydroxyhexanoyl-[acp] + NADP <=> NADPH + 3-Oxohexanoyl-[acp] in the cytosol. (3R)-3-Hydroxyhexanoyl-[acyl-carrier-protein]:NADP+ oxidoreductase (EC 1.1.1.100, 2.3.1.85, 2.3.1.86), encoded by WP_042994331.1.
- Acetyl-CoA + ACP <=> CoA + Acetyl-ACP in the cytosol. acetyl-CoA:[acyl-carrier-protein] S-acetyltransferase (EC 2.3.1.179, 2.3.1.180, 2.3.1.38), encoded by WP_042994331.1.
- Acetyl-ACP + Malonyl-acyl-carrierprotein- => Acetoacetyl-ACP + CO2 + ACP in the cytosol. Acyl-[acyl-carrier-protein]:malonyl-[acyl-carrier-protein] C-acyltransferase (decarboxylating) (EC 2.3.1.179, 2.3.1.180, 2.3.1.41), encoded by WP_042994331.1.
- (R)-3-Hydroxybutanoyl-[acyl-carrier protein] + NADP <=> NADPH + Acetoacetyl-ACP in the cytosol. (3R)-3-Hydroxybutanoyl-[acyl-carrier protein]:NADP+ oxidoreductase (EC 1.1.1.100, 2.3.1.85, 2.3.1.86), encoded by WP_042994331.1.
- (2E)-Tetradecenoyl-[acp] + NADPH + 2 H+ => NADP + Myristoyl-ACP in the cytosol. Tetradecanoyl-[acyl-carrier protein]:malonyl-CoA C-acyltransferase(decarboxylating, oxoacyl- and enoyl-reducing and thioester-hydrolysing) (EC 1.3.1.10, 2.3.1.85), encoded by WP_042994331.1.
- Myristoyl-ACP + Malonyl-acyl-carrierprotein- => CO2 + 3-oxohexadecanoyl-acp + ACP in the cytosol. Tetradecanoyl-[acyl-carrier protein]:malonyl-[acyl-carrier-protein] C-acyltransferase (decarboxylating) (EC 2.3.1.179, 2.3.1.180, 2.3.1.41), encoded by WP_042994331.1.
- R-3-hydroxypalmitoyl-acyl-carrierprotein- + NADP <=> 3-oxohexadecanoyl-acp + NADPH in the cytosol. (3R)-3-Hydroxypalmitoyl-[acyl-carrier-protein]:NADP+ oxidoreductase (EC 1.1.1.100, 2.3.1.85, 2.3.1.86), encoded by WP_042994331.1.
- D-3-Hydroxydodecanoyl-[acp] + NADP <=> NADPH + 3-oxododecanoyl-acp in the cytosol. (3R)-3-Hydroxydodecanoyl-[acyl-carrier-protein]:NADP+ oxidoreductase (EC 1.1.1.100, 2.3.1.85, 2.3.1.86), encoded by WP_042994331.1.
- (2E)-Decenoyl-[acp] + NADPH + 2 H+ => NADP + Decanoyl-ACP in the cytosol. Decanoyl-[acyl-carrier protein]:malonyl-CoA C-acyltransferase(decarboxylating, oxoacyl- and enoyl-reducing and thioester-hydrolysing) (EC 1.3.1.10, 2.3.1.85), encoded by WP_042994331.1.
- Decanoyl-ACP + Malonyl-acyl-carrierprotein- => 3-oxododecanoyl-acp + CO2 + ACP in the cytosol. Decanoyl-[acyl-carrier protein]:malonyl-[acyl-carrier-protein] C-acyltransferase (decarboxylating) (EC 2.3.1.179, 2.3.1.180, 2.3.1.41), encoded by WP_042994331.1.
- (R)-3-Hydroxydecanoyl-[acyl-carrier protein] + NADP <=> 3-oxodecanoyl-acp + NADPH + H+ in the cytosol. (3R)-3-Hydroxydecanoyl-[acyl-carrier-protein]:NADP+ oxidoreductase (EC 1.1.1.100, 2.3.1.85, 2.3.1.86), encoded by WP_042994331.1.
- (2E)-Hexenoyl-[acp] + NADPH + H+ => NADP + Hexanoyl-ACP in the cytosol. Hexanoyl-[acyl-carrier protein]:oxoacyl- and enoyl-reducing and thioester-hydrolysing) (EC 1.3.1.10, 1.3.1.39, 2.3.1.85), encoded by WP_042994331.1.
- Hexanoyl-ACP + H+ + Malonyl-acyl-carrierprotein- => 3-oxooctanoyl-acp + CO2 + ACP in the cytosol. hexanoyl-[acyl-carrier protein]:malonyl-[acyl-carrier-protein] C-acyltransferase (decarboxylating) (EC 2.3.1.179, 2.3.1.180, 2.3.1.41), encoded by WP_042994331.1.
- (R)-3-Hydroxyoctanoyl-[acyl-carrier protein] + NADP <=> NADPH + H+ + 3-oxooctanoyl-acp in the cytosol. (3R)-3-Hydroxyoctanoyl-[acyl-carrier-protein]:NADP+ oxidoreductase (EC 1.1.1.100, 2.3.1.85, 2.3.1.86), encoded by WP_042994331.1.
- ATP + CoA + Palmitate => Palmitoyl-CoA + PPi + AMP + H+ in the cytosol. Palmitate:CoA ligase (AMP-forming) (EC 6.2.1.3), encoded by WP_019727555.1 or WP_042994292.1 or WP_042993934.1 or WP_003829265.1.
- HMA + NADP <=> NADPH + 3-oxotetradecanoyl-acp in the cytosol. (3R)-3-Hydroxytetradecanoyl-[acyl-carrier-protein]:NADP+ oxidoreductase (EC 1.1.1.100, 2.3.1.85, 2.3.1.86), encoded by WP_042994331.1.
- (2E)-Hexadecenoyl-[acp] + NADPH + H+ => NADP + hexadecanoyl-acp in the cytosol. Hexadecanoyl-[acyl-carrier protein:malonyl-CoA C-acyltransferase(decarboxylating, oxoacyl- and enoyl-reducing and thioester-hydrolysing) (EC 1.3.1.10, 2.3.1.85), encoded by WP_042994331.1.
- ATP + Acetyl-CoA + H2CO3 => ADP + Phosphate + H+ + Malonyl-CoA in the cytosol. Acetyl-CoA:carbon-dioxide ligase (ADP-forming) (EC 6.4.1.2), encoded by WP_019727371.1 or WP_019727371.1.
- (2E)-Dodecenoyl-[acp] + NADPH + 2 H+ => NADP + Dodecanoyl-ACP in the cytosol. Dodecanoyl-[acyl-carrier protein]: malonyl-CoA C-acyltransferase(decarboxylating, oxoacyl- and enoyl-reducing and thioester-hydrolysing) (EC 1.3.1.10, 1.3.1.39, 2.3.1.85), encoded by WP_042994331.1.
- Dodecanoyl-ACP + Malonyl-acyl-carrierprotein- => 3-oxotetradecanoyl-acp + CO2 + ACP in the cytosol. dodecanoyl-[acyl-carrier-protein]:malonyl-[acyl-carrier-protein] C-acyltransferase (decarboxylating) (EC 2.3.1.179, 2.3.1.180, 2.3.1.41), encoded by WP_042994331.1.
- (2E)-Octenoyl-[acp] + NADPH + H+ => Octanoyl-ACP + NADP in the cytosol. Octanoyl-[acyl-carrier protein]:malonyl-CoA C-acyltransferase(decarboxylating, oxoacyl- and enoyl-reducing and thioester-hydrolysing) (EC 1.3.1.10, 1.3.1.39, 2.3.1.85), encoded by WP_042994331.1.
- Octanoyl-ACP + Malonyl-acyl-carrierprotein- => CO2 + 3-oxodecanoyl-acp + ACP in the cytosol. Octanoyl-[acyl-carrier protein]:malonyl-[acyl-carrier-protein] C-acyltransferase (decarboxylating) (EC 2.3.1.179, 2.3.1.180, 2.3.1.41), encoded by WP_042994331.1.

Genes: WP_042994331.1, WP_019727555.1, WP_042994292.1, WP_042993934.1, WP_003829265.1, WP_019727371.1

Subsystem: Fatty acid biosynthesis